Glycerophospholipid metabolism in Clostridium botulinum B str Eklund 17B (part 1 of 2)
Subsystem of AGORA2 Clostridium botulinum B str Eklund 17B, a genome-scale metabolic model of Clostridium botulinum B str Eklund 17B, version 2.01. It holds 195 reactions and 68 genes.

reaction | equation | compartment | EC | gene rule | PMID
13PPDHr: 1,3-propanediol dehydrogenase, reversible | 3-Hydroxypropanal + H+ + NADH <=> Propane-1,3-diol + NAD+ | cytosol | 1.1.1.202 | CB17B_RS10100 or CB17B_RS10100 | -
AAGCPT: CDPcholine:1-alkenyl-2-acylglycerol cholinephosphotransferase | 1-Alkenyl-2-acylglycerol + CDPcholine <=> Choline plasmalogen + CMP + H+ | cytosol | - | WP_012424542.1 | -
AIHPDCOATA: 14-methyl-hexa-decanoyl-ACP[acyl-carrier-protein] transferase | 14-methyl-hexa-decanoyl-ACP + CoA <=> acyl carrier protein + fa12coa,Anteiso-C17:0 CoA Anteisoheptadecanoyl-CoA | cytosol | 2.3.1.180 | WP_012424195.1 or CB17B_RS05580 | -
2MBCOATA: 2-methylbutanoyl-CoA[acyl-carrier-protein] transferase | 2-methylbutanoyl-CoA(4-) + acyl carrier protein <=> 2-methylbutanoyl-ACP,2-methylbutyryl-ACP + CoA | cytosol | 2.3.1.180 | WP_012424195.1 or CB17B_RS05580 | -
AIPDCOATA: 12-methyl-tetra-decanoyl-ACP[acyl-carrier-protein] transferase | 12-methyl-tetra-decanoyl-ACP + CoA <=> acyl carrier protein + fa4coa,Anteiso-C15:0 CoA Anteisopentadecanoyl-CoA | cytosol | 2.3.1.180 | WP_012424195.1 or CB17B_RS05580 | -
IBCOATA: 2-methylpropionyl-CoA[acyl-carrier-protein] transferase | acyl carrier protein + isobutyryl-CoA(4-) <=> 2-methylpropionyl-ACP,isobutyryl-ACP + CoA | cytosol | 2.3.1.180 | CB17B_RS05580 or WP_012424195.1 | -
IHDCOATA: 14-methyl-pentadecanoyl-ACP[acyl-carrier-protein] transferase | 14-methyl-pentadecanoyl-ACP + CoA <=> acyl carrier protein + fa6coa,Iso-C16:0 CoA Isohexadecanoyl-CoA | cytosol | 2.3.1.180 | WP_012424195.1 or CB17B_RS05580 | -
IHPDCOATA: 15-methyl-hexa-decanoyl-ACP[acyl-carrier-protein] transferase | 15-methyl-hexa-decanoyl-ACP + CoA <=> acyl carrier protein + fa11coa, Iso-C17:0 CoA Isoheptadecanoyl-CoA | cytosol | 2.3.1.180 | CB17B_RS05580 or WP_012424195.1 | -
IPDCOATA: 13-methyl-tetra-decanoyl-ACP[acyl-carrier-protein] transferase | 13-methyl-tetra-decanoyl-ACP + CoA <=> acyl carrier protein + fa3coa,Iso-C15:0 CoA Isopentadecanoyl-CoA | cytosol | 2.3.1.180 | WP_012424195.1 or CB17B_RS05580 | -
ITDCOATA: 12-methyl-tridecanoyl-ACP[acyl-carrier-protein] transferase | 12-methyl-tridecanoyl-ACP + CoA <=> acyl carrier protein + fa1coa,Iso-C14:0 CoA Isotetradecanoyl-CoA | cytosol | 2.3.1.180 | CB17B_RS05580 or WP_012424195.1 | -
IVCOATA: 3-methylbutanoyl-CoA[acyl-carrier-protein] transferase | acyl carrier protein + Isovaleryl-CoA <=> 3-methylbutanoyl-ACP,isovaleryl-ACP + CoA | cytosol | 2.3.1.180 | WP_012424195.1 or CB17B_RS05580 | -
MACPMT: Malonyl CoAacyl carrier protein S malonyltransferase | acyl carrier protein + Malonyl-CoA => CoA + Malonyl-[acyl-carrier protein] | cytosol | - | WP_012424195.1 or CB17B_RS05580 | -
PMTCOATA: hexadecanoyl-ACP[acyl-carrier-protein] transferase | CoA + Palmitoyl-ACP (n-C16:0ACP) <=> acyl carrier protein + Palmitoyl-CoA (n-C16:0CoA) | cytosol | 2.3.1.180 | CB17B_RS05580 or WP_012424195.1 | -
STCOATA: stearyl-ACP[acyl-carrier-protein] transferase | CoA + Octadecanoyl-ACP (n-C18:0ACP) <=> acyl carrier protein + Stearoyl-CoA (n-C18:0CoA) | cytosol | 2.3.1.180 | WP_012424195.1 or CB17B_RS05580 | -
TDCOATA: tetradecanoyl-ACP[acyl-carrier-protein] transferase | CoA + Myristoyl-ACP (n-C14:0ACP) <=> acyl carrier protein + Tetradecanoyl-CoA (n-C14:0CoA) | cytosol | 2.3.1.180 | CB17B_RS05580 or WP_012424195.1 | -
ACOAAGPAT140: myristoyl-1-acylglycerol-3-phosphate O-acyltransferase | 1-tetradecanoyl-sn-glycerol 3-phosphate + Tetradecanoyl-CoA (n-C14:0CoA) => CoA + 1,2-ditetradecanoyl-sn-glycerol 3-phosphate | cytosol | 2.3.1.51 | WP_012425417.1 or CB17B_RS16650 or WP_012423058.1 or CB17B_RS14720 | -
DASYN140: CDP-diacylglycerol synthetase (n-C14:0) | CTP + H+ + 1,2-ditetradecanoyl-sn-glycerol 3-phosphate => CDP-1,2-ditetradecanoylglycerol + Diphosphate | cytosol | 2.7.7.41 | WP_012423788.1 or CB17B_RS06145 | -
PGSA140: Phosphatidylglycerol synthase (n-C14:0) | CDP-1,2-ditetradecanoylglycerol + Glycerol 3-phosphate => CMP + H+ + Phosphatidylglycerophosphate (ditetradecanoyl, n-C14:0) | cytosol | 2.7.8.5 | CB17B_RS06260 or WP_012424315.1 | -
PGPP140: phosphatidylglycerol phosphate phosphatase (n-C14:0) | H2O + Phosphatidylglycerophosphate (ditetradecanoyl, n-C14:0) => Phosphatidylglycerol (ditetradecanoyl, n-C14:0) + phosphate | cytosol | 3.1.3.27 | CB17B_RS16565 | -
CLPNS140: myristoyl-cardiolipin synthase | 2 Phosphatidylglycerol (ditetradecanoyl, n-C14:0) <=> cardiolipin (tetratetradecanoyl, n-C14:0) + Glycerol | cytosol | 2.7.8.- | CB17B_RS15065 or CB17B_RS11100 | -
CLPNS160: palmitoyl-cardiolipin synthase | 2 Phosphatidylglycerol (dihexadecanoyl, n-C16:0) <=> cardiolipin (tetrahexadecanoyl, n-C16:0) + Glycerol | cytosol | 2.7.8.- | CB17B_RS15065 or CB17B_RS11100 | -
CLPNS180: stearoyl-cardiolipin synthase | 2 Phosphatidylglycerol (dioctadecanoyl, n-C18:0) <=> cardiolipin (tetraoctadecanoyl, n-C18:0) + Glycerol | cytosol | 2.7.8.- | CB17B_RS15065 or CB17B_RS11100 | -
CLPNSAI15: anteisopentadecanoyl-cardiolipin synthase | 2 Phosphatidylglycerol (12-methyl-tetradecanoyl, anteiso-C15) <=> cardiolipin (12-methyl-tetradecanoyl, anteiso-C15) + Glycerol | cytosol | 2.7.8.- | CB17B_RS15065 or CB17B_RS11100 | -
CLPNSAI17: anteisoheptadecanoyl-cardiolipin synthase | 2 Phosphatidylglycerol (14-methyl-hexadecanoyl, anteiso-C17) <=> cardiolipin (14-methyl-hexadecanoyl, anteiso-C17) + Glycerol | cytosol | 2.7.8.- | CB17B_RS11100 or CB17B_RS15065 | -
CLPNSI14: isotetradecanoyl-cardiolipin synthase | 2 Phosphatidylglycerol (12-methyltridecanoyl, iso-C14) <=> cardiolipin (12-methyl-tridecanoyl, iso-C14) + Glycerol | cytosol | 2.7.8.- | CB17B_RS15065 or CB17B_RS11100 | -
CLPNSI15: isopentadecanoyl-cardiolipin synthase | 2 Phosphatidylglycerol (13-methyltetradecanoyl, iso-C15) <=> cardiolipin (13-methyl-tetradecanoyl, iso-C15) + Glycerol | cytosol | 2.7.8.- | CB17B_RS15065 or CB17B_RS11100 | -
CLPNSI16: isohexadecanoyl-cardiolipin synthase | 2 Phosphatidylglycerol (14-methylpentadecanoyl, iso-C16) <=> cardiolipin (14-methyl-pentadecanoyl, iso-C16) + Glycerol | cytosol | 2.7.8.- | CB17B_RS15065 or CB17B_RS11100 | -
CLPNSI17: isoheptadecanoyl-cardiolipin synthase | 2 Phosphatidylglycerol (15-methyl-hexadecanoyl, iso-C17) <=> cardiolipin (15-methyl-hexadecanoyl, iso-C17) + Glycerol | cytosol | 2.7.8.- | CB17B_RS15065 or CB17B_RS11100 | -
GLYCDx: Glycerol dehydrogenase | Glycerol + NAD+ => glycerone + H+ + NADH | cytosol | 1.1.1.6 | (WP_012424408.1 or WP_012424350.1 or WP_012425701.1 or CB17B_RS06415 or CB17B_RS02630 or CB17B_RS04940) or (CB17B_RS02630 or CB17B_RS04940 or WP_012425701.1 or WP_012424408.1 or WP_012424350.1 or CB17B_RS06415) | -
DHAK: dihydroxyacetone kinase | ATP + glycerone => ADP + Dihydroxyacetone phosphate + H+ | cytosol | 2.7.1.29 | CB17B_RS02635 or (CB17B_RS06800 or CB17B_RS15315 or WP_012423274.1) | -
ALKP: Alkaline Phosphatase | Dihydroxyacetone phosphate + H2O => glycerone + phosphate | cytosol | 3.1.3.1 | WP_012425266.1 | -
G3PD1: Glycerol-3-Phosphate Dehydrogenase (NAD) | Glycerol 3-phosphate + NAD+ <=> Dihydroxyacetone phosphate + H+ + NADH | cytosol | 1.1.1.94 | CB17B_RS05850 or CB17B_RS05850 | -
GPOAT: Acyl-CoA:glycerone-phosphate O-acyltransferase | Acyl coenzyme A + Dihydroxyacetone phosphate <=> 1-acylglycerone 3-phosphate(2-) + CoA + H+ | cytosol | - | WP_012425015.1 or CB17B_RS13940 | -
GLYK: Glycerol Kinase | ATP + Glycerol => ADP + Glycerol 3-phosphate + H+ | cytosol | 2.7.1.30 | CB17B_RS05065 or WP_012424579.1 | -
G3PAT120: glycerol-3-phosphate acyltransferase (C12:0) | Dodecanoyl-ACP (n-C12:0ACP) + Glycerol 3-phosphate => 1-acyl-sn-glycerol 3-phosphate(2-) + acyl carrier protein | cytosol | 2.3.1.15 | unknown gene and CB17B_RS06020 | -
AGPAT120: 1-tetradecanoyl-sn-glycerol 3-phosphate O-acyltransferase (n-C12:0) | 1-acyl-sn-glycerol 3-phosphate(2-) + Dodecanoyl-ACP (n-C12:0ACP) => acyl carrier protein + 1,2-didodecanoyl-sn-glycerol 3-phosphate | cytosol | 2.3.1.51 | CB17B_RS16650 or WP_012425417.1 or CB17B_RS14720 or WP_012423058.1 | -
DASYN120: CDP-diacylglycerol synthetase (n-C12:0) | CTP + H+ + 1,2-didodecanoyl-sn-glycerol 3-phosphate => CDP-1,2-didodecanoylglycerol + Diphosphate | cytosol | 2.7.7.41 | CB17B_RS06145 or WP_012423788.1 | -
PGSA120: Phosphatidylglycerol synthase (n-C12:0) | CDP-1,2-didodecanoylglycerol + Glycerol 3-phosphate => CMP + H+ + Phosphatidylglycerophosphate (didodecanoyl, n-C12:0) | cytosol | 2.7.8.5 | CB17B_RS06260 or WP_012424315.1 | -
PGPP120: phosphatidylglycerol phosphate phosphatase (n-C14:0) | H2O + Phosphatidylglycerophosphate (didodecanoyl, n-C12:0) => Phosphatidylglycerol (didodecanoyl, n-C12:0) + phosphate | cytosol | 3.1.3.27 | CB17B_RS16565 | -
PSSA120: Phosphatidylserine syntase (n-C12:0) | CDP-1,2-didodecanoylglycerol + L-serine => CMP + H+ + phosphatidylserine (didodecanoyl, n-C12:0) | cytosol | 2.7.8.8 | WP_012422617.1 or CB17B_RS14765 | -
PSD120: Phosphatidylserine decarboxylase (n-C12:0) | H+ + phosphatidylserine (didodecanoyl, n-C12:0) => CO2 + phosphatidylethanolamine (didodecanoyl, n-C12:0) | cytosol | 4.1.1.65 | CB17B_RS00240 | -
LPLIPAL1A120: Lysophospholipase L1 (2-acylglycerophosphotidate, n-C12:0) | 1-acyl-sn-glycerol 3-phosphate(2-) + H2O => laurate + Glycerol 3-phosphate + H+ | cytosol | 3.1.1.5 | (WP_012423744.1 or CB17B_RS00520 or WP_012425743.1) or (CB17B_RS11110 or CB17B_RS08380) | -
G3PAT140: glycerol-3-phosphate acyltransferase (C14:0) | Glycerol 3-phosphate + Myristoyl-ACP (n-C14:0ACP) => 1-tetradecanoyl-sn-glycerol 3-phosphate + acyl carrier protein | cytosol | 2.3.1.15 | unknown gene and CB17B_RS06020 | -
AGPAT140: 1-tetradecanoyl-sn-glycerol 3-phosphate O-acyltransferase (n-C14:0) | 1-tetradecanoyl-sn-glycerol 3-phosphate + Myristoyl-ACP (n-C14:0ACP) => acyl carrier protein + 1,2-ditetradecanoyl-sn-glycerol 3-phosphate | cytosol | 2.3.1.51 | CB17B_RS16650 or WP_012425417.1 or WP_012423058.1 or CB17B_RS14720 | -
LPLIPAL1A140: Lysophospholipase L1 (2-acylglycerophosphotidate, n-C14:0) | 1-tetradecanoyl-sn-glycerol 3-phosphate + H2O => Glycerol 3-phosphate + H+ + tetradecanoate (n-C14:0) | cytosol | 3.1.1.5 | (WP_012423744.1 or WP_012425743.1 or CB17B_RS00520) or (CB17B_RS08380 or CB17B_RS11110) | -
G3PAT141: glycerol-3-phosphate acyltransferase (C14:1) | Glycerol 3-phosphate + cis-tetradec-7-enoyl-[acyl-carrier protein] (n-C14:1) => 1-tetradec-7-enoyl-sn-glycerol 3-phosphate + acyl carrier protein | cytosol | 2.3.1.15 | unknown gene and CB17B_RS06020 | -
AGPAT141: 1-tetradec-7-enoyl-sn-glycerol 3-phosphate O-acyltransferase (n-C14:1) | 1-tetradec-7-enoyl-sn-glycerol 3-phosphate + cis-tetradec-7-enoyl-[acyl-carrier protein] (n-C14:1) => acyl carrier protein + 1,2-ditetradec-7-enoyl-sn-glycerol 3-phosphate | cytosol | 2.3.1.51 | CB17B_RS16650 or WP_012425417.1 or WP_012423058.1 or CB17B_RS14720 | -
DASYN141: CDP-diacylglycerol synthetase (n-C14:1) | CTP + H+ + 1,2-ditetradec-7-enoyl-sn-glycerol 3-phosphate => CDP-1,2-ditetradec-7-enoylglycerol + Diphosphate | cytosol | 2.7.7.41 | CB17B_RS06145 or WP_012423788.1 | -
PGSA141: Phosphatidylglycerol synthase (n-C14:1) | CDP-1,2-ditetradec-7-enoylglycerol + Glycerol 3-phosphate => CMP + H+ + Phosphatidylglycerophosphate (ditetradec-7-enoyl, n-C14:1) | cytosol | 2.7.8.5 | WP_012424315.1 or CB17B_RS06260 | -
PGPP141: phosphatidylglycerol phosphate phosphatase (n-C14:1) | H2O + Phosphatidylglycerophosphate (ditetradec-7-enoyl, n-C14:1) => Phosphatidylglycerol (ditetradec-7-enoyl, n-C14:1) + phosphate | cytosol | 3.1.3.27 | CB17B_RS16565 | -
PSSA141: Phosphatidylserine syntase (n-C14:1) | CDP-1,2-ditetradec-7-enoylglycerol + L-serine => CMP + H+ + phosphatidylserine (ditetradec-7-enoyl, n-C14:1) | cytosol | 2.7.8.8 | WP_012422617.1 or CB17B_RS14765 | -
PSD141: Phosphatidylserine decarboxylase (n-C14:1) | H+ + phosphatidylserine (ditetradec-7-enoyl, n-C14:1) => CO2 + phosphatidylethanolamine (ditetradec-7-enoyl, n-C14:1) | cytosol | 4.1.1.65 | CB17B_RS00240 | -
LPLIPAL1A141: Lysophospholipase L1 (2-acylglycerophosphotidate, n-C14:1) | 1-tetradec-7-enoyl-sn-glycerol 3-phosphate + H2O => Glycerol 3-phosphate + H+ + tetradecenoate (n-C14:1) | cytosol | 3.1.1.5 | (WP_012425743.1 or CB17B_RS00520 or WP_012423744.1) or (CB17B_RS11110 or CB17B_RS08380) | -
G3PAT160: glycerol-3-phosphate acyltransferase (C16:0) | Glycerol 3-phosphate + Palmitoyl-ACP (n-C16:0ACP) => 1-hexadecanoyl-sn-glycerol 3-phosphate + acyl carrier protein | cytosol | 2.3.1.15 | unknown gene and CB17B_RS06020 | -
ACOAAGPAT160: palmitoyl-1-acylglycerol-3-phosphate O-acyltransferase | 1-hexadecanoyl-sn-glycerol 3-phosphate + Palmitoyl-CoA (n-C16:0CoA) => CoA + 1,2-dihexadecanoyl-sn-glycerol 3-phosphate | cytosol | 2.3.1.51 | CB17B_RS16650 or WP_012425417.1 or CB17B_RS14720 or WP_012423058.1 | -
DASYN160: CDP-diacylglycerol synthetase (n-C16:0) | CTP + H+ + 1,2-dihexadecanoyl-sn-glycerol 3-phosphate => CDP-1,2-dihexadecanoylglycerol + Diphosphate | cytosol | 2.7.7.41 | WP_012423788.1 or CB17B_RS06145 | -
PGSA160: Phosphatidylglycerol synthase (n-C16:0) | CDP-1,2-dihexadecanoylglycerol + Glycerol 3-phosphate => CMP + H+ + Phosphatidylglycerophosphate (dihexadecanoyl, n-C16:0) | cytosol | 2.7.8.5 | CB17B_RS06260 or WP_012424315.1 | -
PGPP160: phosphatidylglycerol phosphate phosphatase (n-C16:0) | H2O + Phosphatidylglycerophosphate (dihexadecanoyl, n-C16:0) => Phosphatidylglycerol (dihexadecanoyl, n-C16:0) + phosphate | cytosol | 3.1.3.27 | CB17B_RS16565 | -
PSSA160: Phosphatidylserine syntase (n-C16:0) | CDP-1,2-dihexadecanoylglycerol + L-serine => CMP + H+ + phosphatidylserine (dihexadecanoyl, n-C16:0) | cytosol | 2.7.8.8 | CB17B_RS14765 or WP_012422617.1 | -
PSD160: Phosphatidylserine decarboxylase (n-C16:0) | H+ + phosphatidylserine (dihexadecanoyl, n-C16:0) => CO2 + phosphatidylethanolamine (dihexadecanoyl, n-C16:0) | cytosol | 4.1.1.65 | CB17B_RS00240 | -
AGPAT160: 1-hexadecanoyl-sn-glycerol 3-phosphate O-acyltransferase (n-C16:0) | 1-hexadecanoyl-sn-glycerol 3-phosphate + Palmitoyl-ACP (n-C16:0ACP) => acyl carrier protein + 1,2-dihexadecanoyl-sn-glycerol 3-phosphate | cytosol | 2.3.1.51 | CB17B_RS16650 or WP_012425417.1 or CB17B_RS14720 or WP_012423058.1 | -
LPLIPAL1A160: Lysophospholipase L1 (2-acylglycerophosphotidate, n-C16:0) | 1-hexadecanoyl-sn-glycerol 3-phosphate + H2O => Glycerol 3-phosphate + H+ + Hexadecanoate (n-C16:0) | cytosol | 3.1.1.5 | (WP_012423744.1 or WP_012425743.1 or CB17B_RS00520) or (CB17B_RS11110 or CB17B_RS08380) | -
G3PAT161: glycerol-3-phosphate acyltransferase (C16:1) | Glycerol 3-phosphate + cis-hexadec-9-enoyl-[acyl-carrier protein] (n-C16:1) => 1-hexadec-9-enoyl-sn-glycerol 3-phosphate + acyl carrier protein | cytosol | 2.3.1.15 | unknown gene and CB17B_RS06020 | -
AGPAT161: 1-hexadec-7-enoyl-sn-glycerol 3-phosphate O-acyltransferase (n-C16:1) | 1-hexadec-9-enoyl-sn-glycerol 3-phosphate + cis-hexadec-9-enoyl-[acyl-carrier protein] (n-C16:1) => acyl carrier protein + 1,2-dihexadec-9-enoyl-sn-glycerol 3-phosphate | cytosol | 2.3.1.51 | CB17B_RS14720 or WP_012423058.1 or CB17B_RS16650 or WP_012425417.1 | -
DASYN161: CDP-diacylglycerol synthetase (n-C16:1) | CTP + H+ + 1,2-dihexadec-9-enoyl-sn-glycerol 3-phosphate => CDP-1,2-dihexadec-9-enoylglycerol + Diphosphate | cytosol | 2.7.7.41 | CB17B_RS06145 or WP_012423788.1 | -
PGSA161: Phosphatidylglycerol synthase (n-C16:1) | CDP-1,2-dihexadec-9-enoylglycerol + Glycerol 3-phosphate => CMP + H+ + Phosphatidylglycerophosphate (dihexadec-9-enoyl, n-C16:1) | cytosol | 2.7.8.5 | CB17B_RS06260 or WP_012424315.1 | -
PGPP161: phosphatidylglycerol phosphate phosphatase (n-C16:1) | H2O + Phosphatidylglycerophosphate (dihexadec-9-enoyl, n-C16:1) => Phosphatidylglycerol (dihexadec-9-enoyl, n-C16:1) + phosphate | cytosol | 3.1.3.27 | CB17B_RS16565 | -
PSSA161: Phosphatidylserine syntase (n-C16:1) | CDP-1,2-dihexadec-9-enoylglycerol + L-serine => CMP + H+ + phosphatidylserine (dihexadec-9-enoyl, n-C16:1) | cytosol | 2.7.8.8 | WP_012422617.1 or CB17B_RS14765 | -
PSD161: Phosphatidylserine decarboxylase (n-C16:1) | H+ + phosphatidylserine (dihexadec-9-enoyl, n-C16:1) => CO2 + phosphatidylethanolamine (dihexadec-9enoyl, n-C16:1) | cytosol | 4.1.1.65 | CB17B_RS00240 | -
LPLIPAL1A161: Lysophospholipase L1 (2-acylglycerophosphotidate, n-C16:1) | 1-hexadec-9-enoyl-sn-glycerol 3-phosphate + H2O => Glycerol 3-phosphate + H+ + Hexadecenoate (n-C16:1) | cytosol | 3.1.1.5 | (WP_012423744.1 or CB17B_RS00520 or WP_012425743.1) or (CB17B_RS11110 or CB17B_RS08380) | -
G3PAT180: glycerol-3-phosphate acyltransferase (C18:0) | Glycerol 3-phosphate + Octadecanoyl-ACP (n-C18:0ACP) => 1-octadecanoyl-sn-glycerol 3-phosphate + acyl carrier protein | cytosol | 2.3.1.15 | unknown gene and CB17B_RS06020 | -
ACOAAGPAT180: stearoyl-1-acylglycerol-3-phosphate O-acyltransferase | 1-octadecanoyl-sn-glycerol 3-phosphate + Stearoyl-CoA (n-C18:0CoA) => CoA + 1,2-dioctadecanoyl-sn-glycerol 3-phosphate | cytosol | 2.3.1.51 | WP_012423058.1 or CB17B_RS14720 or CB17B_RS16650 or WP_012425417.1 | -
DASYN180: CDP-diacylglycerol synthetase (n-C18:0) | CTP + H+ + 1,2-dioctadecanoyl-sn-glycerol 3-phosphate => CDP-1,2-dioctadecanoylglycerol + Diphosphate | cytosol | 2.7.7.41 | CB17B_RS06145 or WP_012423788.1 | -
PGSA180: Phosphatidylglycerol synthase (n-C18:0) | CDP-1,2-dioctadecanoylglycerol + Glycerol 3-phosphate => CMP + H+ + Phosphatidylglycerophosphate (dioctadecanoyl, n-C18:0) | cytosol | 2.7.8.5 | WP_012424315.1 or CB17B_RS06260 | -
PGPP180: phosphatidylglycerol phosphate phosphatase (n-C18:0) | H2O + Phosphatidylglycerophosphate (dioctadecanoyl, n-C18:0) => Phosphatidylglycerol (dioctadecanoyl, n-C18:0) + phosphate | cytosol | 3.1.3.27 | CB17B_RS16565 | -
PSSA180: Phosphatidylserine syntase (n-C18:0) | CDP-1,2-dioctadecanoylglycerol + L-serine => CMP + H+ + phosphatidylserine (dioctadecanoyl, n-C18:0) | cytosol | 2.7.8.8 | WP_012422617.1 or CB17B_RS14765 | -
PSD180: Phosphatidylserine decarboxylase (n-C18:0) | H+ + phosphatidylserine (dioctadecanoyl, n-C18:0) => CO2 + phosphatidylethanolamine (dioctadecanoyl, n-C18:0) | cytosol | 4.1.1.65 | CB17B_RS00240 | -
AGPAT180: 1-octadecanoyl-sn-glycerol 3-phosphate O-acyltransferase (n-C18:0) | 1-octadecanoyl-sn-glycerol 3-phosphate + Octadecanoyl-ACP (n-C18:0ACP) => acyl carrier protein + 1,2-dioctadecanoyl-sn-glycerol 3-phosphate | cytosol | 2.3.1.51 | CB17B_RS16650 or WP_012425417.1 or CB17B_RS14720 or WP_012423058.1 | -
LPLIPAL1A180: Lysophospholipase L1 (2-acylglycerophosphotidate, n-C18:0) | 1-octadecanoyl-sn-glycerol 3-phosphate + H2O => Glycerol 3-phosphate + H+ + octadecanoate (n-C18:0) | cytosol | 3.1.1.5 | (WP_012423744.1 or WP_012425743.1 or CB17B_RS00520) or (CB17B_RS08380 or CB17B_RS11110) | -
G3PAT181: glycerol-3-phosphate acyltransferase (C18:1) | Glycerol 3-phosphate + cis-octadec-11-enoyl-[acyl-carrier protein] (n-C18:1) => 1-octadec-11-enoyl-sn-glycerol 3-phosphate + acyl carrier protein | cytosol | 2.3.1.15 | CB17B_RS06020 and unknown gene | -
AGPAT181: 1-octadec-7-enoyl-sn-glycerol 3-phosphate O-acyltransferase (n-C18:1) | 1-octadec-11-enoyl-sn-glycerol 3-phosphate + cis-octadec-11-enoyl-[acyl-carrier protein] (n-C18:1) => acyl carrier protein + 1,2-dioctadec-11-enoyl-sn-glycerol 3-phosphate | cytosol | 2.3.1.51 | WP_012423058.1 or CB17B_RS14720 or CB17B_RS16650 or WP_012425417.1 | -
DASYN181: CDP-diacylglycerol synthetase (n-C18:1) | CTP + H+ + 1,2-dioctadec-11-enoyl-sn-glycerol 3-phosphate => CDP-1,2-dioctadec-11-enoylglycerol + Diphosphate | cytosol | 2.7.7.41 | CB17B_RS06145 or WP_012423788.1 | -
PGSA181: Phosphatidylglycerol synthase (n-C18:1) | CDP-1,2-dioctadec-11-enoylglycerol + Glycerol 3-phosphate => CMP + H+ + Phosphatidylglycerophosphate (dioctadec-11-enoyl, n-C18:1) | cytosol | 2.7.8.5 | WP_012424315.1 or CB17B_RS06260 | -
PGPP181: phosphatidylglycerol phosphate phosphatase (n-C18:1) | H2O + Phosphatidylglycerophosphate (dioctadec-11-enoyl, n-C18:1) => Phosphatidylglycerol (dioctadec-11-enoyl, n-C18:1) + phosphate | cytosol | 3.1.3.27 | CB17B_RS16565 | -
PSSA181: Phosphatidylserine syntase (n-C18:1) | CDP-1,2-dioctadec-11-enoylglycerol + L-serine => CMP + H+ + phosphatidylserine (dioctadec-11-enoyl, n-C18:1) | cytosol | 2.7.8.8 | WP_012422617.1 or CB17B_RS14765 | -
PSD181: Phosphatidylserine decarboxylase (n-C18:1) | H+ + phosphatidylserine (dioctadec-11-enoyl, n-C18:1) => CO2 + phosphatidylethanolamine (dioctadec-11-enoyl, n-C18:1) | cytosol | 4.1.1.65 | CB17B_RS00240 | -
LPLIPAL1A181: Lysophospholipase L1 (2-acylglycerophosphotidate, n-C18:1) | 1-octadec-11-enoyl-sn-glycerol 3-phosphate + H2O => Glycerol 3-phosphate + H+ + octadecenoate (n-C18:1) | cytosol | 3.1.1.5 | (WP_012423744.1 or CB17B_RS00520 or WP_012425743.1) or (CB17B_RS08380 or CB17B_RS11110) | -
G3PATAI15: anteisopentadecanoyl-glycerol-3-phosphate O-acyltransferase | fa4coa,Anteiso-C15:0 CoA Anteisopentadecanoyl-CoA + Glycerol 3-phosphate + H+ => 1-anteisopentadecanoyl-sn-glycerol 3-phosphate (12-methyl-tetradecanoyl, anteiso-C15) + CoA | cytosol | 2.3.1.15 | CB17B_RS06020 and unknown gene | -
ACOAAGPATAI15: anteisopentadecanoyl-1-acylglycerol-3-phosphate O-acyltransferase | 1-anteisopentadecanoyl-sn-glycerol 3-phosphate (12-methyl-tetradecanoyl, anteiso-C15) + fa4coa,Anteiso-C15:0 CoA Anteisopentadecanoyl-CoA => CoA + H+ + 1,2-dianteisopentadecanoyl-sn-glycerol 3-phosphate (12-methyl-tetradecanoyl, anteiso-C15) | cytosol | 2.3.1.51 | CB17B_RS16650 or WP_012425417.1 or WP_012423058.1 or CB17B_RS14720 | -
DASYNAI15: anteisopentadecanoyl-phosphatidate cytidylyltransferase | CTP + H+ + 1,2-dianteisopentadecanoyl-sn-glycerol 3-phosphate (12-methyl-tetradecanoyl, anteiso-C15) => CDP-1,2-dianteisopentadecanoylglycerol (12-methyl-tetradecanoyl, anteiso-C15) + Diphosphate | cytosol | 2.7.7.41 | WP_012423788.1 or CB17B_RS06145 | -
PGSAAI15: anteisopentadecanoyl-CDPdiacylglycerolsn-glycerol-3-phosphate 3-phosphatidyltransferase | CDP-1,2-dianteisopentadecanoylglycerol (12-methyl-tetradecanoyl, anteiso-C15) + Glycerol 3-phosphate => CMP + H+ + Phosphatidylglycerophosphate (12-methyl-tetradecanoyl, anteiso-C15) | cytosol | 2.7.8.5 | WP_012424315.1 or CB17B_RS06260 | -
PGPPAI15: anteisopentadecanoyl-Phosphatidylglycerophosphate phosphohydrolase | H2O + Phosphatidylglycerophosphate (12-methyl-tetradecanoyl, anteiso-C15) => Phosphatidylglycerol (12-methyl-tetradecanoyl, anteiso-C15) + phosphate | cytosol | 3.1.3.27 | CB17B_RS16565 | -
PSSAAI15: anteisopentadecanoyl-CDPdiacylglycerol-serine O-phosphatidyltransferase | CDP-1,2-dianteisopentadecanoylglycerol (12-methyl-tetradecanoyl, anteiso-C15) + L-serine => CMP + H+ + Phosphatidylserine (12-methyl-tetradecanoyl, anteiso-C15) | cytosol | 2.7.8.8 | WP_012422617.1 or CB17B_RS14765 | -
PSDAI15: anteisopentadecanoyl-phosphatidylserine decarboxylase | H+ + Phosphatidylserine (12-methyl-tetradecanoyl, anteiso-C15) => CO2 + Phosphatidylethanolamine (12-methyl-tetradecanoyl, anteiso-C15) | cytosol | 4.1.1.65 | CB17B_RS00240 | -
G3PATAI17: anteisoheptadecanoyl-glycerol-3-phosphate O-acyltransferase | fa12coa,Anteiso-C17:0 CoA Anteisoheptadecanoyl-CoA + Glycerol 3-phosphate => 1-anteisoheptadecanoyl-sn-glycerol 3-phosphate (14-methyl-hexadecanoyl, anteiso-C17) + CoA | cytosol | 2.3.1.15 | CB17B_RS06020 and unknown gene | -
ACOAAGPATAI17: anteisoheptadecanoyl-1-acylglycerol-3-phosphate O-acyltransferase | 1-anteisoheptadecanoyl-sn-glycerol 3-phosphate (14-methyl-hexadecanoyl, anteiso-C17) + fa12coa,Anteiso-C17:0 CoA Anteisoheptadecanoyl-CoA => CoA + 1,2-dianteisoheptadecanoyl-sn-glycerol 3-phosphate (14-methyl-hexadecanoyl, anteiso-C17) | cytosol | 2.3.1.51 | WP_012423058.1 or CB17B_RS14720 or CB17B_RS16650 or WP_012425417.1 | -
DASYNAI17: anteisoheptadecanoyl-phosphatidate cytidylyltransferase | CTP + H+ + 1,2-dianteisoheptadecanoyl-sn-glycerol 3-phosphate (14-methyl-hexadecanoyl, anteiso-C17) => CDP-1,2-dianteisoheptadecanoylglycerol (14-methyl-hexadecanoyl, anteiso-C17) + Diphosphate | cytosol | 2.7.7.41 | CB17B_RS06145 or WP_012423788.1 | -
PGSAAI17: anteisoheptadecanoyl-CDPdiacylglycerolsn-glycerol-3-phosphate 3-phosphatidyltransferase | CDP-1,2-dianteisoheptadecanoylglycerol (14-methyl-hexadecanoyl, anteiso-C17) + Glycerol 3-phosphate => CMP + H+ + Phosphatidylglycerophosphate (14-methyl-hexadecanoyl, anteiso-C17) | cytosol | 2.7.8.5 | WP_012424315.1 or CB17B_RS06260 | -
PGPPAI17: anteisoheptadecanoyl-Phosphatidylglycerophosphate phosphohydrolase | H2O + Phosphatidylglycerophosphate (14-methyl-hexadecanoyl, anteiso-C17) => Phosphatidylglycerol (14-methyl-hexadecanoyl, anteiso-C17) + phosphate | cytosol | 3.1.3.27 | CB17B_RS16565 | -
PSSAAI17: anteisoheptadecanoyl-CDPdiacylglycerol-serine O-phosphatidyltransferase | CDP-1,2-dianteisoheptadecanoylglycerol (14-methyl-hexadecanoyl, anteiso-C17) + L-serine => CMP + H+ + Phosphatidylserine (14-methyl-hexadecanoyl, anteiso-C17) | cytosol | 2.7.8.8 | CB17B_RS14765 or WP_012422617.1 | -
PSDAI17: anteisoheptadecanoyl-phosphatidylserine decarboxylase | H+ + Phosphatidylserine (14-methyl-hexadecanoyl, anteiso-C17) => CO2 + Phosphatidylethanolamine (14-methyl-hexadecanoyl, anteiso-C17) | cytosol | 4.1.1.65 | CB17B_RS00240 | -
G3PATI14: isotetradecanoyl-glycerol-3-phosphate O-acyltransferase | Glycerol 3-phosphate + H+ + fa1coa,Iso-C14:0 CoA Isotetradecanoyl-CoA => 1-isotetradecanoyl-sn-glycerol 3-phosphate (12-methyl-tridecanoyl, iso-C14) + CoA | cytosol | 2.3.1.15 | CB17B_RS06020 and unknown gene | -
ACOAAGPATI14: isotetradecanoyl-1-acylglycerol-3-phosphate O-acyltransferase | 1-isotetradecanoyl-sn-glycerol 3-phosphate (12-methyl-tridecanoyl, iso-C14) + fa1coa,Iso-C14:0 CoA Isotetradecanoyl-CoA => CoA + H+ + 1,2-diisotetradecanoyl-sn-glycerol 3-phosphate (12-methyl-tridecanoyl, iso-C14) | cytosol | 2.3.1.51 | WP_012423058.1 or CB17B_RS14720 or WP_012425417.1 or CB17B_RS16650 | -